One subsystem of R_bromii (behzadk/ParaGEM), a genome-scale metabolic model of an organism or community that the file does not name: 18 reactions and 14 genes.
The model file names no subsystems; reactions are grouped by the subsystem or pathway that their identifiers have in BiGG, VMH, KEGG or MetaCyc, so a group may be only a fragment of its pathway.

- 4-Aminobutanoate + 2-Oxoglutarate → L-Glutamate + Succinic semialdehyde in the cytosol. 4-aminobutyrate transaminase (EC 2.6.1.19), encoded by ATCC27255_01192.
- Acetyl-CoA + L-Glutamate → N-Acetyl-L-glutamate + CoA + H+ in the cytosol. N-acetylglutamate synthase (EC 2.3.1.1), encoded by ATCC27255_00701.
- N-Acetyl-L-glutamate + ATP → N-Acetyl-L-glutamyl 5-phosphate + ADP in the cytosol. Acetylglutamate kinase (EC 2.7.2.8), encoded by ATCC27255_00700.
- N-Acetyl-L-glutamate 5-semialdehyde + NADP+ + Phosphate ⇌ N-Acetyl-L-glutamyl 5-phosphate + H+ + NADPH in the cytosol. N-acetyl-g-glutamyl-phosphate reductase (EC 1.2.1.38), encoded by ATCC27255_00702.
- N2-Acetyl-L-ornithine + 2-Oxoglutarate ⇌ N-Acetyl-L-glutamate 5-semialdehyde + L-Glutamate in the cytosol. Acetylornithine transaminase (EC 2.6.1.11), encoded by ATCC27255_00698 or ATCC27255_01192.
- ATP + L-Glutamate → ADP + L-Glutamate 5-phosphate in the cytosol. Glutamate 5-kinase (EC 2.7.2.11), encoded by ATCC27255_00929.
- L-Glutamate 5-phosphate + H+ + NADPH → L-Glutamate 5-semialdehyde + NADP+ + Phosphate in the cytosol. Glutamate-5-semialdehyde dehydrogenase (EC 1.2.1.41), encoded by ATCC27255_00930.
- L-Glutamate 5-semialdehyde → 1-Pyrroline-5-carboxylate + H+ + H2O in the cytosol. L-glutamate 5-semialdehyde dehydratase (spontaneous), spontaneous (no gene).
- 1-Pyrroline-5-carboxylate + 2 H+ + NADPH → NADP+ + L-Proline in the cytosol. Pyrroline-5-carboxylate reductase (EC 1.5.1.2), encoded by ATCC27255_01667.
- 1-Pyrroline-5-carboxylate + 2 H+ + NADH → NAD+ + L-Proline in the cytosol. Pyrroline-5-carboxylate reductase(nadh) (EC 1.5.99.8), encoded by ATCC27255_01667.
- N2-Acetyl-L-ornithine + H2O → Acetate + Ornithine in the cytosol. Acetylornithine deacetylase (EC 3.5.1.16), no gene assigned.
- Carbamoyl phosphate + Ornithine ⇌ L-Citrulline + H+ + Phosphate in the cytosol. Ornithine carbamoyltransferase (EC 2.1.3.3), encoded by ATCC27255_00697.
- L-Aspartate + ATP + L-Citrulline → AMP + N(omega)-(L-Arginino)succinate + H+ + Diphosphate in the cytosol. Argininosuccinate synthase (EC 6.3.4.5), encoded by ATCC27255_00704.
- N(omega)-(L-Arginino)succinate ⇌ L-Arginine + Fumarate in the cytosol. Argininosuccinate lyase (EC 4.3.2.1), encoded by ATCC27255_00703.
- H+ + Ornithine → CO2 + Putrescine in the cytosol. Ornithine Decarboxylase (EC 4.1.1.17), encoded by ATCC27255_01622.
- 2-Oxoglutarate + Putrescine → 4-Aminobutanal + L-Glutamate in the cytosol. Putrescine Transaminase (EC 2.6.1.82), encoded by ATCC27255_01192.
- 2-Oxoglutarate + Ornithine → L-Glutamate + L-Glutamate 5-semialdehyde in the cytosol. Ornithine transaminase (EC 2.6.1.13), encoded by ATCC27255_01192.
- 2 ATP + L-Glutamine + H2O + Bicarbonate → 2 ADP + Carbamoyl phosphate + L-Glutamate + 2 H+ + Phosphate in the cytosol. Carbamoyl-phosphate synthase (glutamine-hydrolysing) (EC 6.3.5.5), encoded by ATCC27255_01940 or (ATCC27255_01940 and ATCC27255_01941).

Genes: ATCC27255_01192, ATCC27255_00700, ATCC27255_00701, ATCC27255_00698, ATCC27255_00702, ATCC27255_00703, ATCC27255_00704, ATCC27255_01940, ATCC27255_01941, ATCC27255_00930, ATCC27255_00929, ATCC27255_00697, ATCC27255_01622, ATCC27255_01667

Subsystem: Arginine and proline metabolism